KBase model GCF_000284295.1: Synthesis and degradation of ketone bodies
Organism: Actinoplanes missouriensis 431
4 reactions and 6 genes.
The model file names no subsystems; reactions are grouped by the subsystem or pathway that their identifiers have in BiGG, VMH, KEGG or MetaCyc, so a group may be only a fragment of its pathway.

- NAD + (R)-3-Hydroxybutanoate <=> NADH + H+ + Acetoacetate in the cytosol. (R)-3-Hydroxybutanoate:NAD+ oxidoreductase (EC 1.1.1.30), encoded by AMIS_RS11730.
- Succinyl-CoA + Acetoacetate <=> Succinate + Acetoacetyl-CoA in the cytosol. succinyl-CoA:acetoacetate CoA-transferase (EC 2.8.3.5), encoded by AMIS_RS17215 or AMIS_RS17210.
- H2O + Acetyl-CoA + Acetoacetyl-CoA => CoA + H+ + HMG-CoA in the cytosol. acetyl-CoA:acetoacetyl-CoA C-acetyltransferase (thioester-hydrolysing, carboxymethyl-forming) (EC 2.3.3.10, 4.1.3.5), encoded by AMIS_RS24765.
- HMG-CoA <=> Acetyl-CoA + Acetoacetate in the cytosol. (S)-3-hydroxy-3-methylglutaryl-CoA acetoacetate-lyase (acetyl-CoA-forming) (EC 4.1.3.4), encoded by AMIS_RS28290 and AMIS_RS00135.